One subsystem of Lactobacillus plantarum strain K35 (Tjmoutinho/Lactobacillus), a genome-scale metabolic model of Lactiplantibacillus plantarum: 13 reactions and 22 genes.
The model file names no subsystems; reactions are grouped by the subsystem or pathway that their identifiers have in BiGG, VMH, KEGG or MetaCyc, so a group may be only a fragment of its pathway.

- ATP + D-Ribose <-> ADP + H+ + ribose-5-phosphate in the cytosol. ATP:D-ribose 5-phosphotransferase (EC 2.7.1.15), encoded by 1590_._326_._peg_._1564 or 1590_._326_._peg_._2696.
- ATP + ribose-5-phosphate <-> AMP + H+ + PRPP in the cytosol. ATP:D-ribose-5-phosphate diphosphotransferase (EC 2.7.6.1), encoded by 1590_._326_._peg_._1157 or 1590_._326_._peg_._3465.
- Glyceraldehyde3-phosphate + Sedoheptulose7-phosphate <-> ribose-5-phosphate + D-Xylulose5-phosphate in the cytosol. Sedoheptulose-7-phosphate:D-glyceraldehyde-3-phosphate glycolaldehyde transferase (EC 2.2.1.1), encoded by 1590_._326_._peg_._2140 or 1590_._326_._peg_._997.
- Ribose 1-phosphate <-> ribose-5-phosphate in the cytosol. D-Ribose 1,5-phosphomutase (EC 5.4.2.2, 5.4.2.7), encoded by 1590_._326_._peg_._2749 or 1590_._326_._peg_._2777.
- D-Ribulose5-phosphate <-> D-Xylulose5-phosphate in the cytosol. D-Ribulose-5-phosphate 3-epimerase (EC 5.1.3.1), encoded by (1590_._326_._peg_._213 or 1590_._326_._peg_._2142) or (1590_._326_._peg_._2001 or 1590_._326_._peg_._2621).
- Phosphate + D-Xylulose5-phosphate -> H2O + Glyceraldehyde3-phosphate + Acetylphosphate in the cytosol. D-Xylulose 5-phosphate D-glyceraldehyde-3-phosphate-lyase (adding phosphate; acetyl-phosphate-forming) (EC 4.1.2.22, 4.1.2.9), encoded by 1590_._326_._peg_._1504 or 1590_._326_._peg_._2153.
- Glyceraldehyde3-phosphate + Sedoheptulose7-phosphate <-> D-fructose-6-phosphate + D-Erythrose4-phosphate in the cytosol. sedoheptulose-7-phosphate:D-glyceraldehyde-3-phosphate glyceronetransferase (EC 2.2.1.2), encoded by 1590_._326_._peg_._1461 or 1590_._326_._peg_._2141.
- ATP + 2-keto-3-deoxygluconate <-> ADP + H+ + 2-Keto-3-deoxy-6-phosphogluconate in the cytosol. ATP:2-dehydro-3-deoxy-D-gluconate 6-phosphotransferase (EC 2.7.1.178, 2.7.1.45), encoded by 1590_._326_._peg_._2814.
- ADP + H+ + deoxyribose-5-phosphate <-> ATP + Thyminose in the cytosol. Deoxyribokinase (EC 2.7.1.15), encoded by 1590_._326_._peg_._1564 or 1590_._326_._peg_._2696.
- ATP + GLCN <-> ADP + H+ + 6-Phospho-D-gluconate in the cytosol. ATP:D-Gluconate 6-phosphotransferase (EC 2.7.1.12), encoded by 1590_._326_._peg_._1713 or 1590_._326_._peg_._1713.
- NADP + 6-Phospho-D-gluconate -> NADPH + CO2 + D-Ribulose5-phosphate in the cytosol. 6-Phospho-D-gluconate:NADP+ 2-oxidoreductase (decarboxylating) (EC 1.1.1.351, 1.1.1.44), encoded by 1590_._326_._peg_._142 or 1590_._326_._peg_._1714.
- NADP + beta-D-Glucose 6-phosphate <-> NADPH + H+ + 6-phospho-D-glucono-1-5-lactone in the cytosol. beta-D-Glucose-6-phosphate:NADP+ 1-oxoreductase (EC 1.1.1.49), encoded by 1590_._326_._peg_._1522.
- H2O + 6-phospho-D-glucono-1-5-lactone -> H+ + 6-Phospho-D-gluconate in the cytosol. 6-Phospho-D-glucono-1,5-lactone lactonohydrolase (EC 3.1.1.31), encoded by 1590_._326_._peg_._3507.

Subsystem: Pentose phosphate pathway